Nucleotide interconversion in an organism or community that the file does not name
Subsystem of Model Exported from COBRA Toolbox (Rimmi-K/chkn26), a genome-scale metabolic model of an organism or community that the file does not name. It holds 3 reactions and 2 genes.
The model file names no subsystems; reactions are grouped by the subsystem or pathway that their identifiers have in BiGG, VMH, KEGG or MetaCyc, so a group may be only a fragment of its pathway.

reaction | equation | compartment | EC | gene rule | PMID
Xanthine:NAD+ oxidoreductase Purine metabolism EC:1.17.1.4 | H2O + Hypoxanthine + NAD+ ⇌ H+ + NADH + Xanthine | endosome | 1.17.1.4 | G_396025 | -
Hypoxanthine:oxygen oxidoreductase Purine metabolism EC:1.17.3.2 | H2O + Hypoxanthine + O2 → Hydrogen peroxide + Xanthine | endosome | 1.17.3.2 | G_396025 | -
uridylate kinase (dUMP), mitochondrial | ATP + dUMP ⇌ ADP + dUDP | cytosol | 2.7.4.9 | G_770258 | -